fatty acid alpha-oxidation I (plants) in an organism or community that the file does not name
Subsystem of C_acetobutylicum (DriesClose/Validation-PaRMMoSaHN), a genome-scale metabolic model of an organism or community that the file does not name. It holds 23 reactions and 1 gene.

1. 2,5-dioxopentanoate:NADP+ 5-oxidoreductase (rxn00196_c0), EC 1.2.1.26
   H2O + NADP + 2,5-Dioxopentanoate <-> 2 H+ + 2-Oxoglutarate + NADPH  (cytosol)
   Genes: BCPNCO_18690
   KEGG R00264; MetaNetX MNXR106443

2. Acetaldehyde:NAD+ oxidoreductase (rxn00506_c0), EC 1.2.1.3, 1.1.1.70
   H2O + NAD + Acetaldehyde -> 2 H+ + NADH + Acetate  (cytosol)
   Genes: BCPNCO_18690
   KEGG R00710; MetaNetX MNXR95749

3. 3-aminopropanal:NAD+ oxidoreductase (rxn00653_c0), EC 1.2.1.3, 1.1.1.70
   2 H+ + NADH + beta-Alanine <-> H2O + NAD + 3-Aminopropanal  (cytosol)
   Genes: BCPNCO_18690
   KEGG R00904; MetaNetX MNXR95748

4. D-Glyceraldehyde:NAD+ oxidoreductase (rxn01286_c0), EC 1.2.1.3, 1.1.1.70
   H2O + NAD + D-Glyceraldehyde -> 2 H+ + NADH + Glycerate  (cytosol)
   Genes: BCPNCO_18690
   KEGG R01752; MetaNetX MNXR100310

5. 4-Aminobutyraldehyde:NAD+ oxidoreductase (rxn01459_c0), EC 1.2.1.3, 1.1.1.70
   H2O + NADP + 4-Aminobutanal -> 2 H+ + NADPH + GABA  (cytosol)
   Genes: BCPNCO_18690
   KEGG R01986; MetaNetX MNXR94991

6. 4-aminobutanal:NAD+ 1-oxidoreductase (rxn01851_c0), EC 1.2.1.3, 1.1.1.70
   H2O + NAD + 4-Aminobutanal -> 2 H+ + NADH + GABA  (cytosol)
   Genes: BCPNCO_18690
   KEGG R02549; MetaNetX MNXR95191

7. Indole-3-acetaldehyde:NAD+ oxidoreductase (rxn01937_c0), EC 1.2.1.3, 1.1.1.70
   H2O + NAD + Indoleacetaldehyde <-> 2 H+ + NADH + Indoleacetate  (cytosol)
   Genes: BCPNCO_18690
   KEGG R02678; MetaNetX MNXR95744

8. 2-Propyn-1-al:NAD+ oxidoreductase (rxn02106_c0), EC 1.2.1.3, 1.1.1.70
   H2O + NAD + 2-Propyn-1-al <-> 2 H+ + NADH + Propynoate  (cytosol)
   Genes: BCPNCO_18690
   KEGG R02940; MetaNetX MNXR107839

9. D-Glucuronolactone:NAD+ oxidoreductase (rxn02122_c0), EC 1.2.1.3, 1.1.1.70
   2 H2O + NAD + Glucurone -> 3 H+ + NADH + D-Glucarate  (cytosol)
   Genes: BCPNCO_18690
   KEGG R02957; MetaNetX MNXR95753

10. 4-Trimethylammoniobutanal:NAD+ 1-oxidoreductase (rxn02350_c0), EC 1.2.1.47
   H2O + NAD + 4-Trimethylammoniobutanal <-> 2 H+ + NADH + gamma-butyrobetaine  (cytosol)
   Genes: BCPNCO_18690
   KEGG R03283; MetaNetX MNXR108074

11. 3,4-Dihydroxyphenylacetaldehyde:NAD+ oxidoreductase (rxn02364_c0), EC 1.2.1.29
   H2O + NAD + Protocatechuatealdehyde <-> 2 H+ + NADH + Homoprotocatechuate  (cytosol)
   Genes: BCPNCO_18690
   KEGG R03300; MetaNetX MNXR94831

12. (S)-Methylmalonate semialdehyde:NAD+ oxidoreductase (rxn02729_c0), EC 1.2.1.3, 1.1.1.70
   H2O + NAD + 3-Oxo-2-methylpropanoate <-> 2 H+ + NADH + Methylmalonate  (cytosol)
   Genes: BCPNCO_18690

13. Imidazole acetaldehyde:NAD+ oxidoreductase (rxn02853_c0), EC 1.2.1.3, 1.1.1.70
   H2O + NAD + Imidazole acetaldehyde <-> 2 H+ + NADH + 4-Imidazoleacetate  (cytosol)
   Genes: BCPNCO_18690
   KEGG R04065; MetaNetX MNXR95745

14. 3alpha,7alpha-Dihydroxy-5beta-cholestan-26-al:NAD+ oxidoreductase (rxn03106_c0), EC 1.2.1.3, 1.1.1.70
   H2O + NAD + 3alpha,7alpha-Dihydroxy-5beta-cholestan-26-al <-> 2 H+ + NADH + 3alpha,7alpha-Dihydroxy-5beta-cholestanate  (cytosol)
   Genes: BCPNCO_18690
   KEGG R04506; MetaNetX MNXR108934

15. 3,4-Dihydroxymandelaldehyde:NAD+ oxidoreductase (rxn03335_c0), EC 1.2.1.3, 1.1.1.70
   H2O + NAD + 3,4-Dihydroxymandelaldehyde <-> 2 H+ + NADH + Dihydroxymandelic acid  (cytosol)
   Genes: BCPNCO_18690
   KEGG R04882; MetaNetX MNXR109188

16. 3-Methoxy-4-hydroxyphenylglycolaldehyde:NAD+ oxidoreductase (rxn03343_c0), EC 1.2.1.3, 1.1.1.70
   H2O + NAD + 3-Methoxy-4-hydroxyphenylglycolaldehyde <-> 2 H+ + NADH + Vanillylmandelic acid  (cytosol)
   Genes: BCPNCO_18690
   KEGG R04891; MetaNetX MNXR109196

17. 5-Hydroxyindoleacetaldehyde:NAD+ oxidoreductase (rxn03354_c0), EC 1.2.1.3, 1.1.1.70
   H2O + NAD + 5-Hydroxyindoleacetaldehyde <-> 2 H+ + NADH + 5-Hydroxyindoleacetate  (cytosol)
   Genes: BCPNCO_18690
   KEGG R04903; MetaNetX MNXR109205

18. N4-Acetylaminobutanal:NAD+ oxidoreductase (rxn03423_c0), EC 1.2.1.3, 1.1.1.70
   H2O + NAD + N4-Acetylaminobutanal <-> 2 H+ + NADH + 4-Acetamidobutanoate  (cytosol)
   Genes: BCPNCO_18690
   KEGG R05050; MetaNetX MNXR101805

19. Chloroacetaldehyde:NAD+ oxidoreductase (rxn03598_c0), EC 1.2.1.3, 1.1.1.70
   H2O + NAD + 2-Chloroethanal <-> 2 H+ + NADH + Chloroacetic acid  (cytosol)
   Genes: BCPNCO_18690
   KEGG R05286; MetaNetX MNXR109457

20. Aldehyde:NAD+ oxidoreductase (rxn04234_c0), EC 1.2.1.3, 1.1.1.70
   H2O + NAD + Perillaldehyde <-> 2 H+ + NADH + Perillic acid  (cytosol)
   Genes: BCPNCO_18690
   KEGG R06366; MetaNetX MNXR110183

21. 1-octanal dehydrogenase (NAD+) (rxn09975_c0), EC 1.2.1.3, 1.1.1.70
   H2O + NAD + octanal <-> 2 H+ + NADH + octanoate  (cytosol)
   Genes: BCPNCO_18690
   MetaNetX MNXR95760

22. fatty aldehyde dehydrogenase (rxn19124_c0), EC 1.2.1.3, 1.1.1.70
   H2O + NAD + 1-Octanal <-> 2 H+ + NADH + octanoate  (cytosol)
   Genes: BCPNCO_18690

23. 3-Butyn-1-al:NAD+ oxidoreductase (rxn33160_c0), EC 1.2.1.3, 1.1.1.70
   H2O + NAD + 3-Butyn-1-al <-> 2 H+ + NADH + 3-Butynoate  (cytosol)
   Genes: BCPNCO_18690